Model Exported from COBRA Toolbox (emilpaulitz/PCM): MetaCyc:L-phenylalanine degradation III
Organism: an organism or community that the file does not name
7 reactions and 3 genes.

1. L-Phenylalanine:2-oxoglutarate aminotransferase, EC 2.6.1.1, 2.6.1.9
   alpha-Ketoglutarate, 2-Oxoglutarate + Phenylalanine => Glutamate + Phenylpyruvate  (chloroplast)
   Genes: ATBay_0_2G22120

2. L-Phenylalanine:2-oxoglutarate aminotransferase (reversible), EC 2.6.1.1, 2.6.1.9
   Glutamate + Phenylpyruvate => alpha-Ketoglutarate, 2-Oxoglutarate + Phenylalanine  (chloroplast)
   Genes: ATBay_0_2G22120

3. L-Phenylalanine:2-oxoglutarate aminotransferase, EC 2.6.1.1, 2.6.1.9
   alpha-Ketoglutarate, 2-Oxoglutarate + Phenylalanine => Glutamate + Phenylpyruvate  (chloroplast)
   Genes: ATBay_0_4G38970

4. L-Phenylalanine:2-oxoglutarate aminotransferase (reversible), EC 2.6.1.1, 2.6.1.9
   Glutamate + Phenylpyruvate => alpha-Ketoglutarate, 2-Oxoglutarate + Phenylalanine  (chloroplast)
   Genes: ATBay_0_4G38970

5. phenylpyruvate carboxy-lyase (phenylacetaldehyde-forming)
   H+, proton + Phenylpyruvate => Phenylacetaldehyde + CO2, carbon dioxide  (chloroplast)
   Note: Evidence and GPR from Uniprot or BRENDA

6. phenylethylalcohol:NAD+ oxidoreductase (reversible)
   NADH + H+, proton + Phenylacetaldehyde => Phenylethyl alcohol + NAD+  (chloroplast)
   Genes: ATBay_0_1G32810
   Note: Evidence and GPR from Uniprot or BRENDA

7. phenylethylalcohol:NAD+ oxidoreductase
   Phenylethyl alcohol + NAD+ => NADH + H+, proton + Phenylacetaldehyde  (chloroplast)
   Genes: ATBay_0_1G32810
   Note: Evidence and GPR from Uniprot or BRENDA

Genes: ATBay_0_2G22120, ATBay_0_4G38970, ATBay_0_1G32810